Fatty acid oxidation in Homo sapiens (part 1 of 3)
Subsystem of blankName (saracardoso/Metabolic_Models), a genome-scale metabolic model of Homo sapiens. It holds 455 reactions and 65 genes.

- ocosatetraenoylcarnitine [cytosol] <-> ocosatetraenoylcarnitine [mitochondria]. Transport into the Mitochondria (Carnitine), encoded by SLC25A20.
- H2O + NAD+ + 2(S)-pristanal -> 2 H+ + NADH + pristanic acid in the cytosol. Aldehyde Dehydrogenase (Pristanal, NAD), encoded by ALDH3A2. PMID 11591435, 8528251.
- ATP + CoA + pristanic acid -> AMP + PPi + Pristanoyl Coenzyme A in the cytosol. Fatty-Acid- Coenzyme A Ligase (EC 6.2.1.3), encoded by SLC27A2. PMID 11591435.
- eicosanoylcarnitine [cytosol] <-> eicosanoylcarnitine [mitochondria]. Transport into the Mitochondria (Carnitine), encoded by SLC25A20.
- L-palmitoylcarnitine [cytosol] <-> L-palmitoylcarnitine [mitochondria]. C160 Transport into the Mitochondria, encoded by SLC25A20. PMID 14598172.
- palmitoleoyl-carnitine [cytosol] <-> palmitoleoyl-carnitine [mitochondria]. C161 Transport into the Mitochondria (EC 2.3.1.21), encoded by SLC25A20.
- stearoylcarnitine [cytosol] <-> stearoylcarnitine [mitochondria]. C180 Transport into the Mitochondria, encoded by SLC25A20. PMID 14598172.
- arachidonyl-carnitine [cytosol] <-> arachidonyl-carnitine [mitochondria]. Arachidonic Acid Transport into the Mitochondria, encoded by SLC25A20. PMID 14598172.
- docosahexaenoylcarnitine [cytosol] <-> docosahexaenoylcarnitine [mitochondria]. C226 Transport into the Mitochondria, no gene assigned. PMID 14598172.
- (7Z,10Z,13Z,16Z,19Z)-docosapentaenoylcarnitine [cytosol] <-> (7Z,10Z,13Z,16Z,19Z)-docosapentaenoylcarnitine [mitochondria]. Transport into the Mitochondria (Carnitine), encoded by SLC25A20.
- (4Z,7Z,10Z,13Z,16Z)-docosapentaenoylcarnitine [cytosol] <-> (4Z,7Z,10Z,13Z,16Z)-docosapentaenoylcarnitine [mitochondria]. Transport into the Mitochondria (Carnitine) (EC 3.5.4.12), encoded by SLC25A20.
- eicosatrienoylcarnitine [cytosol] <-> eicosatrienoylcarnitine [mitochondria]. Transport into the Mitochondria (Carnitine), encoded by SLC25A20.
- 2,6-dimethylheptanoyl-carnitine [cytosol] -> 2,6-dimethylheptanoyl-carnitine [mitochondria]. Transport of 2, 6 Dimethylheptanoyl Carnitine, Mitochondrial (EC 2.5.1.1), no gene assigned. Closed in the default model.
- 4,8-dimethylnonanoylcarnitine [cytosol] -> 4,8-dimethylnonanoylcarnitine [mitochondria]. 4, 8 Dimethylnonanoyl Carnitine Transport, Mitochondrial (EC 2.3.1.21), no gene assigned. PMID 9299016, 9819701. Closed in the default model.
- (8Z,11Z,14Z,17Z)-eicosatetraenoylcarnitine [cytosol] <-> (8Z,11Z,14Z,17Z)-eicosatetraenoylcarnitine [mitochondria]. Transport of 8Z,11Z,14Z,17Z-Eicosatetraenoylcarnitine, Mitochondrial, encoded by SLC25A20.
- ATP + CoA + elaidate <-> (2E)-octadecenoyl-CoA + AMP + PPi in the cytosol. Fatty-Acid- Coenzyme A Ligase (EC 6.2.1.3), encoded by ACSL1. PMID 15292367.
- (2E)-octadecenoyl-CoA + L-carnitine <-> (9E)-octadecenoylcarnitine + CoA in the cytosol. Carnitine O-Palmitoyltransferase (EC 2.3.1.21), encoded by CPT1A or CPT1C or CPT1B.
- (9E)-octadecenoylcarnitine [cytosol] <-> (9E)-octadecenoylcarnitine [mitochondria]. Transport of (9E)-Octadecenoylcarnitine, Mitochondrial (EC 2.3.1.21), encoded by SLC25A20.
- (9E)-octadecenoylcarnitine + CoA <-> (2E)-octadecenoyl-CoA + L-carnitine in the mitochondria. Carnitine Transferase (EC 2.6.1.1), encoded by CPT2.
- (2E)-octadecenoyl-CoA + 5 CoA + 4 FAD + 5 H2O + 5 NAD+ -> 5 acetyl-CoA + 4 FADH2 + 5 H+ + 5 NADH + octanoyl-CoA in the mitochondria. Beta Oxidation Fatty Acid (EC 4.2.1.74), encoded by ACADM or ACADS.
- CoA + 3-Oxo-Cis-8-Tetradecenoyl Coenzyme A <-> acetyl-CoA + Cis-6-Dodecenoyl Coenzyme A in the mitochondria. Acetyl Coenzyme A C-Acyltransferase (EC 2.3.1.16), encoded by HADHA or HADHB or ACAA2. PMID 10407780, 7775433.
- O2 + Cis-6-Dodecenoyl Coenzyme A -> H2O2 + trans,cis-lauro-2,6-dienoyl-CoA in the mitochondria. Acyl Coenzyme A Oxidase (EC 1.3.3.6), encoded by ACOX1. PMID 11356164, 7775433.
- 3 CoA + 3 FAD + 3 H2O + 3 NAD+ + octanoyl-CoA -> 4 acetyl-CoA + 3 FADH2 + 3 H+ + 3 NADH in the mitochondria. Beta Oxidation of Med/Long Chain Fatty Acid (EC 1.3.99.3), encoded by ACADM or ACADS. PMID 2565344, 3035565.
- NADP+ + octanoyl-CoA <-> (2E)-octenoyl-CoA + H+ + NADPH in the mitochondria. Trans-Oct-2-Enoyl Coenzyme A Reductase (EC 1.3.1.38), encoded by PECR or MECR. PMID 12654921.
- octanoyl-CoA + ubiquinone -> (2E)-octenoyl-CoA + ubiquinol in the mitochondria. Acyl-CoA Oxidase (EC 1.3.3.6), encoded by ACOX3 or ACOX1. PMID 17603022, 1774065, 3597357, 6240978, 7876265.
- CoA + FAD + H2O + NAD+ + octanoyl-CoA -> acetyl-CoA + FADH2 + H+ + hexanoyl-CoA + NADH in the mitochondria. Fatty Acid Beta Oxidation (C8->C6), Mitochondrial, encoded by ACADM and ECHS1 and HADH and ACAA2. PMID 20195903, 20490924, 17143551.
- (2E)-hexenoyl-CoA + H+ + NADPH <-> hexanoyl-CoA + NADP+ in the mitochondria. Trans-Hex-2-Enoyl Coenzyme A Reductase (EC 1.3.1.38), encoded by PECR or MECR. PMID 12654921.
- hexanoyl-CoA + ubiquinone -> (2E)-hexenoyl-CoA + ubiquinol in the mitochondria. Acyl-CoA Oxidase (EC 1.3.3.6), encoded by ACOX3 or ACOX1. PMID 17603022, 1774065, 3597357, 6240978, 7876265.
- (2E)-hexenoyl-CoA + CoA + H2O + NAD+ -> acetyl-CoA + butyryl-CoA + H+ + NADH in the mitochondria. Fatty Acid Beta Oxidation (C6:1->C4:0), Mitochondrial, encoded by ECHS1 and HADH and ACAA2. PMID 20195903, 20490924, 17143551.
- butyryl-CoA + CoA + FAD + H2O + NAD+ -> 2 acetyl-CoA + FADH2 + H+ + NADH in the mitochondria. Fatty Acid Beta Oxidation (C4->C2), Mitochondrial, encoded by ACADS and ECHS1 and HADH and ACAA2. PMID 20195903, 20490924, 17143551.
- CoA + FAD + H2O + hexanoyl-CoA + NAD+ -> acetyl-CoA + butyryl-CoA + FADH2 + H+ + NADH in the mitochondria. Fatty Acid Beta Oxidation (C6->C4), Mitochondrial, encoded by ACADM and ECHS1 and HADH and ACAA2. PMID 20195903, 20490924, 17143551.
- H2O + hexanoyl-CoA -> CoA + H+ + Hexanoate (N-C6:0) in the mitochondria. Acyl-Coenzyme A Hydrolase, Mitochondrial, no gene assigned. Closed in the default model.
- CoA + hexadecenoylcarnitine(9) <-> (2E)-hexadecenoyl-CoA + L-carnitine in the mitochondria. C161 Transport into the Mitochondria (EC 2.3.1.21), encoded by CPT2.
- (2E)-hexadecenoyl-CoA + 4 CoA + 3 FAD + 4 H2O + 4 NAD+ -> 4 acetyl-CoA + 3 FADH2 + 4 H+ + 4 NADH + octanoyl-CoA in the mitochondria. Beta Oxidation Fatty Acid (EC 4.2.1.74), encoded by ACADM or ACADS.
- NADP+ + palmitoyl-CoA <-> (2E)-hexadecenoyl-CoA + H+ + NADPH in the mitochondria. Trans-Hexadec-2-Enoyl Coenzyme A Reductase (EC 1.3.1.38), encoded by PECR or MECR. PMID 12654921.
- CoA + octadecenoylcarnitine(5) <-> L-carnitine + oleoyl-CoA in the mitochondria. Transport of Octadecenoyl Coenzyme A into Mitochondrial Matrix (EC 2.3.1.21), encoded by CPT2. PMID 1528846, 1988962.
- CoA + Alpha-Linolenyl Carnitine <-> L-carnitine + linolenoyl-CoA in the mitochondria. Carnitine Transferase, encoded by CPT2.
- CoA + (9Z,12Z,15Z,18Z,21Z)-tetracosapentaenoylcarnitine <-> L-carnitine + (9Z,12Z,15Z,18Z,21Z)-tetracosapentaenoyl-CoA in the mitochondria. Carnitine Transferase, encoded by CPT2.
- CoA + (6Z,9Z,12Z,15Z,18Z)-tetracosapentaenoylcarnitine <-> L-carnitine + (6Z,9Z,12Z,15Z,18Z)-tetracosapentaenoyl-CoA in the mitochondria. Carnitine Transferase, encoded by CPT2.
- CoA + (9Z,12Z,15Z,18Z)-tetracosatetraenoylcarnitine <-> L-carnitine + (9Z,12Z,15Z,18Z)-tetracosatetraenoyl-CoA in the mitochondria. Carnitine Transferase (EC 3.6.1.15), encoded by CPT2.
- L-carnitine [mitochondria] + propanoyl-CoA [cytosol] -> L-carnitine [cytosol] + propanoyl-CoA [mitochondria]. Active Transport, no gene assigned. PMID 12133002, 4475632, 5810070. Closed in the default model.
- L-carnitine + (2E)-hexadecenoyl-CoA -> CoA + hexadecenoylcarnitine(9) in the cytosol. Carnitine O-Palmitoyltransferase (EC 2.3.1.21), encoded by CPT1A or CPT1C or CPT1B. Closed in the default model.
- hexadecenoylcarnitine(9) [cytosol] <-> hexadecenoylcarnitine(9) [mitochondria]. C161 Transport into the Mitochondria (EC 2.3.1.21), encoded by SLC25A20.
- L-carnitine + oleoyl-CoA -> CoA + octadecenoylcarnitine(5) in the cytosol. Transport of Octadecenoyl Coenzyme A into Mitochondrial Matrix (EC 2.3.1.21), encoded by CPT1A or CPT1C or CPT1B. PMID 1988962. Closed in the default model.
- octadecenoylcarnitine(5) [cytosol] <-> octadecenoylcarnitine(5) [mitochondria]. C181 Transport into the Mitochondria (EC 2.3.1.21), encoded by SLC25A20. PMID 14598172.
- CoA + octadecenoylcarnitine(5) <-> L-carnitine + oleoyl-CoA in the cytosol. Carnitine Octadecenoyl Transferase, no gene assigned. PMID 21749716.
- L-carnitine + linolenoyl-CoA <-> CoA + Alpha-Linolenyl Carnitine in the cytosol. Carnitine O-Palmitoyltransferase (EC 2.3.1.21), encoded by CPT1A or CPT1C or CPT1B.
- Alpha-Linolenyl Carnitine [cytosol] <-> Alpha-Linolenyl Carnitine [mitochondria]. Transport into the Mitochondria (Carnitine), encoded by SLC25A20.
- decanoyl-CoA + L-carnitine <-> CoA + Decanoyl Carnitine in the cytosol. Production of Decanoylcarnitine, encoded by CPT1A or CPT1C or CPT1B. PMID 18767270, 18075239.
- Decanoyl Carnitine [cytosol] -> Decanoyl Carnitine [extracellular]. Transport of Decanoyl Carnitine into Extra Cellular Space, no gene assigned. PMID 19720082. Closed in the default model.
- L-carnitine + Sebacoyl Coenzyme A -> CoA + Sebacoyl Carnitine in the cytosol. Production of Sebacoylcarnitine, encoded by CPT1A or CPT1C or CPT1B. PMID 20173117. Closed in the default model.
- Sebacoyl Carnitine [peroxisome] <-> Sebacoyl Carnitine [cytosol]. Transport of Sebacoyl Carnitine into Cytosol, encoded by SLC25A20. PMID 18264800.
- Sebacoyl Carnitine [cytosol] -> Sebacoyl Carnitine [extracellular]. Transport of Sebacoyl Carnitine into Extra Cellular Space, no gene assigned. PMID 6959231, 3119938. Closed in the default model.
- L-carnitine + (S)-hydroxydecanoyl-CoA <-> CoA + 3-Hydroxydecanoylcarnitine in the cytosol. Production of 3-Ohdecanoylcarnitinec, encoded by CPT1A or CPT1C or CPT1B. PMID 10657396, 15794660.
- 3-Hydroxydecanoylcarnitine [cytosol] -> 3-Hydroxydecanoylcarnitine [extracellular]. Transport of 3-Hydroxydecanoyl Carnitine into Extra Cellular Space, no gene assigned. PMID 19720082. Closed in the default model.
- lauroyl-CoA + L-carnitine -> CoA + Lauroyl Carnitine in the cytosol. Production of Dodecanoylcarnitine, encoded by CPT1A or CPT1C or CPT1B. PMID 12828998, 9498103, 3955080. Closed in the default model.
- Lauroyl Carnitine [cytosol] -> Lauroyl Carnitine [extracellular]. Transport of Lauroyl Carnitine into Extra Cellular Space, no gene assigned. PMID 21463612, 12828998, 9498103, 20026021. Closed in the default model.
- L-carnitine + (S)-3-hydroxydodecanoyl-CoA <-> CoA + 3-Hydroxydodecanoylcarnitine in the cytosol. Production of 3-Ohdodecanoylcarnitinec, encoded by CPT1A or CPT1C or CPT1B. PMID 10657396, 15794660.
- 3-Hydroxydodecanoylcarnitine [cytosol] -> 3-Hydroxydodecanoylcarnitine [extracellular]. Transport of 3-Hydroxydodecanoyl Carnitine into Extra Cellular Space, no gene assigned. PMID 15535801. Closed in the default model.
- L-carnitine + myristoyl-CoA -> CoA + tetradecanoylcarnitine in the cytosol. Production of Myristoylcarnitine, encoded by CPT1A or CPT1C or CPT1B. PMID 19137688, 15653102, 12403251. Closed in the default model.
- L-carnitine + 3-Hydroxy Tetradecenoyl-7 Coenzyme A <-> CoA + 3-Hydroxy Tetradecenoyl-7-Carnitine in the cytosol. Production of 3-Hydroxytetradecenoyl Carnitine, encoded by CPT1A or CPT1C or CPT1B. PMID 21281499.
- 3-Hydroxy Tetradecenoyl-7-Carnitine [cytosol] -> 3-Hydroxy Tetradecenoyl-7-Carnitine [extracellular]. Excretion of 3-Hydroxy Tetradecenoyl-7-Carnitine, no gene assigned. PMID 21281499. Closed in the default model.
- L-carnitine + Tetradecadienoyl Coenzyme A -> CoA + Tetradecadienoyl Carnitine in the cytosol. Production of Tetradecadienoylcarnitine, encoded by CPT1A or CPT1C or CPT1B. PMID 11433098. Closed in the default model.
- Tetradecadienoyl Carnitine [cytosol] -> Tetradecadienoyl Carnitine [extracellular]. Transport of Tetradecadienoyl Carnitine into Extra Cellular Space, no gene assigned. PMID 19720082. Closed in the default model.
- L-carnitine + 3-Hydroxy Trans5,8Tetradecadienoyl Coenzyme A <-> CoA + 3-Hydroxy Trans5,8Tetradecadienoyl Carnitine in the cytosol. Production of 3-Hydroxytetradeca Dienoyl Carnitine, encoded by CPT1A or CPT1C or CPT1B. PMID 21281499.
- 3-Hydroxy Trans5,8Tetradecadienoyl Carnitine [cytosol] -> 3-Hydroxy Trans5,8Tetradecadienoyl Carnitine [extracellular]. Excretion of 3-Hydroxy Trans5,8Tetradecadienoyl Carnitine, no gene assigned. PMID 21281499. Closed in the default model.
- L-carnitine + (S)-3-hydroxytetradecanoyl-CoA <-> CoA + 3-Hydroxy-Tetradecanoyl Carnitine in the cytosol. Production of 3-Hydroxytetradecanoylcarnitine, encoded by CPT1A or CPT1C or CPT1B. PMID 15896654.
- 3-Hydroxy-Tetradecanoyl Carnitine [cytosol] -> 3-Hydroxy-Tetradecanoyl Carnitine [extracellular]. Transport of 3-Hydroxy-Tetradecanoyl Carnitine into Extra Cellular Space, no gene assigned. PMID 20583174. Closed in the default model.
- L-carnitine + 3-Hydroxyhexadecenoyl Coenzyme A <-> CoA + 3-Hydroxyhexadecenoylcarnitine in the cytosol. Production of 3-Hydroxyhexadecenoylcarnitine, encoded by CPT1A or CPT1C or CPT1B. PMID 15794660.
- 3-Hydroxyhexadecenoylcarnitine [cytosol] -> 3-Hydroxyhexadecenoylcarnitine [extracellular]. Transport of 3-Hydroxyhexadecenoyl Carnitine into Extra Cellular Space, no gene assigned. PMID 19720082. Closed in the default model.
- L-carnitine + 3-Hydroxy Trans7,10-Hexadecadienoyl Coenzyme A <-> CoA + 3-Hydroxy Trans7,10-Hexadecadienoyl Carnitine in the cytosol. Production of 3-Hydroxy Hexadecadienoyl Carnitine, encoded by CPT1A or CPT1C or CPT1B. PMID 21281499.
- 3-Hydroxy Trans7,10-Hexadecadienoyl Carnitine [cytosol] -> 3-Hydroxy Trans7,10-Hexadecadienoyl Carnitine [extracellular]. Excretion of 3-Hydroxy Trans7,10-Hexadecadienoyl Carnitine, no gene assigned. PMID 21281499.
- L-carnitine + Hexadecanedioyl Coenzyme A <-> CoA + Hexadecanedioic Acid Mono-L-Carnitine Ester in the cytosol. Production of Hexadecanedioylcarnitine, encoded by CPT1A or CPT1C or CPT1B. PMID 20173117.
- Hexadecanedioic Acid Mono-L-Carnitine Ester [cytosol] -> Hexadecanedioic Acid Mono-L-Carnitine Ester [extracellular]. Transport of Hexadecanedioic Acid Mono-L-Carnitine Ester into Extra Cellular Space, no gene assigned. PMID 2064600. Closed in the default model.
- L-carnitine + 3-Hydroxyhexadecanoyl Coenzyme A <-> CoA + 3-Hydroxyhexadecanoylcarnitine in the cytosol. Production of 3-Hydroxyhexadecanoylcarnitinec, encoded by CPT1A or CPT1C or CPT1B. PMID 15794660.
- 3-Hydroxyhexadecanoylcarnitine [cytosol] -> 3-Hydroxyhexadecanoylcarnitine [extracellular]. Transport of 3-Hydroxyhexadecanoyl Carnitine into Extra Cellular Space, no gene assigned. PMID 19720082. Closed in the default model.
- L-carnitine + 3-Hydroxyoctadecadienoyl Coenzyme A <-> CoA + 3-Hydroxyoctadecadienoylcarnitine in the cytosol. Production of 3-Hydroxyoctadecadienoylcarnitine, encoded by CPT1A or CPT1C or CPT1B. PMID 15794660.
- 3-Hydroxyoctadecadienoylcarnitine [cytosol] -> 3-Hydroxyoctadecadienoylcarnitine [extracellular]. Transport of 3-Hydroxyoctadecadienoyl Carnitine into Extra Cellular Space, no gene assigned. Closed in the default model.
- L-carnitine + (S)-3-Hydroxyoctadecanoyl Coenzyme A <-> CoA + 3-Hydroxyoctadecanoyl Carnitine in the cytosol. Production of 3-Hydroxyoctadecanoylcarnitine, encoded by CPT1A or CPT1C or CPT1B. PMID 7977144.
- 3-Hydroxyoctadecanoyl Carnitine [cytosol] -> 3-Hydroxyoctadecanoyl Carnitine [extracellular]. Transport of 3-Hydroxyoctadecanoyl Carnitine into Extra Cellular Space, no gene assigned. PMID 19720082. Closed in the default model.
- L-carnitine + (R)-3-hydroxybutanoyl-CoA <-> CoA + 3-Hydroxy Butyryl Carnitine in the cytosol. Production of 3-Hydroxybytyryl Carnitinec, encoded by CPT1A or CPT1C or CPT1B. PMID 17442642.
- 3-Hydroxy Butyryl Carnitine [cytosol] -> 3-Hydroxy Butyryl Carnitine [extracellular]. Transport of 3-Hydroxy Butyryl Carnitine into Extra Cellular Space, no gene assigned. PMID 20157782, 17347912, 11489939. Closed in the default model.
- L-carnitine + isovaleryl-CoA <-> CoA + Isovaleryl Carnitine in the cytosol. Production of Isovalerylcarnitine, encoded by CPT1A or CPT1C or CPT1B. PMID 20807522, 20591710.
- Isovaleryl Carnitine [cytosol] -> Isovaleryl Carnitine [extracellular]. Transport of Isovaleryl Carnitine into the Extra Cellular Space, no gene assigned. PMID 19720082. Closed in the default model.
- L-carnitine + tiglyl-CoA <-> CoA + Tiglyl Carnitine in the cytosol. Production of Tiglylcarnitine, encoded by CPT1A or CPT1C or CPT1B. PMID 8930414, 14518824.
- Tiglyl Carnitine [cytosol] -> Tiglyl Carnitine [extracellular]. Transport of Tiglyl Carnitine into the Extra Cellular Fluid, no gene assigned. PMID 20157782. Closed in the default model.
- hexanoyl-CoA + L-carnitine -> CoA + Hexanoyl Carnitine in the cytosol. Production of Hexanoylcarnitine, encoded by CPT1A or CPT1C or CPT1B. PMID 8214594, 8496747, 8491807. Closed in the default model.
- Hexanoyl Carnitine [cytosol] -> Hexanoyl Carnitine [extracellular]. Transport of Hexanoyl Carnitine into the Extra Cellular Fluid, no gene assigned. PMID 19720082. Closed in the default model.
- L-carnitine + Adipoyl Coenzyme A -> CoA + Adipoyl Carnitine in the cytosol. Production of Adipoylcarnitine, encoded by CPT1A or CPT1C or CPT1B. Closed in the default model.
- Adipoyl Carnitine [peroxisome] <-> Adipoyl Carnitine [cytosol]. Transport of Adipoyl Carnitine into Cytosol, encoded by SLC25A20. PMID 18264800.
- Adipoyl Carnitine [cytosol] -> Adipoyl Carnitine [extracellular]. Transport of Adipoyl Carnitine into the Extra Cellular Fluid, no gene assigned. PMID 19720082. Closed in the default model.
- L-carnitine + Suberyl Coenzyme A -> CoA + Suberyl Carnitine in the cytosol. Production of Suberylcarnitine, encoded by CPT1A or CPT1C or CPT1B. Closed in the default model.
- Suberyl Carnitine [cytosol] -> Suberyl Carnitine [extracellular]. Transport of Suberyl Carnitine into the Extra Cellular Space, no gene assigned. PMID 6959231. Closed in the default model.
- Suberyl Carnitine [peroxisome] <-> Suberyl Carnitine [cytosol]. Transport of Suberyl Carnitine into Cytosol, encoded by SLC25A20. PMID 18264800.
- L-carnitine + Dodecanedioyl Coenzyme A -> CoA + Dodecanedioyl Carnitine in the cytosol. Formation of Dodecanedioyl Carnitine, encoded by CPT1A or CPT1C or CPT1B. PMID 16146704. Closed in the default model.
- Dodecanedioyl Carnitine [cytosol] -> Dodecanedioyl Carnitine [extracellular]. Excretion of Dodecanedioyl Carnitine, no gene assigned. PMID 16146704. Closed in the default model.
- Dodecanedioyl Carnitine [peroxisome] <-> Dodecanedioyl Carnitine [cytosol]. Transport of Dodecanedioyl Carnitine into Cytosol, encoded by SLC25A20. PMID 18264800.
- L-carnitine + malonyl-CoA -> CoA + Malonyl Carnitine in the cytosol. Malonylcoa->Malonylcarnitine, encoded by CPT1A or CPT1C or CPT1B. PMID 12651823, 18192268. Closed in the default model.
- Malonyl Carnitine [cytosol] -> Malonyl Carnitine [extracellular]. Transport of Malonyl Carnitine into Extra Cellular Space, no gene assigned. PMID 19720082. Closed in the default model.
- L-carnitine + succinyl-CoA <-> CoA + Succinyl Carnitine in the cytosol. Succ->C4Dcc, encoded by CPT1A or CPT1C or CPT1B. PMID 15060085.
- Succinyl Carnitine [peroxisome] <-> Succinyl Carnitine [cytosol]. Transport of Succinyl Carnitine into Cytosol, encoded by SLC25A20. PMID 18264800.
- Succinyl Carnitine [cytosol] -> Succinyl Carnitine [extracellular]. Transport of Succinyl Carnitine into the Extra Cellular Space, no gene assigned. PMID 9266369. Closed in the default model.
- H+ + L-carnitine + glutaryl-CoA <-> CoA + Glutaryl Carnitine in the cytosol. Production of Glutaryl Carnitine, encoded by CPT1A or CPT1C or CPT1B. PMID 16602100.
- Glutaryl Carnitine [cytosol] -> Glutaryl Carnitine [extracellular]. Transport of Glutaryl Carnitine into the Extra Cellular Fluid, no gene assigned. PMID 19720082. Closed in the default model.
- L-carnitine + 3-Hydroxyisovaleryl Coenzyme A <-> CoA + 3-Hydroxy-Isovaleryl Carnitine in the cytosol. (3-Hydroxyisovalerylcoa->3-Hydroxyisovalerylcarnitine), encoded by CPT1A or CPT1C or CPT1B. PMID 8582058.
- 3-Hydroxy-Isovaleryl Carnitine [cytosol] -> 3-Hydroxy-Isovaleryl Carnitine [extracellular]. Transport of 3-Hydroxy-Isovaleryl Carnitine into Extra Cellular Space, no gene assigned. PMID 19720082. Closed in the default model.
- L-carnitine + 11-Octadecenoyl Coenzyme A <-> CoA + 11-Octadecenoyl Carnitine in the cytosol. Transport of 11-Octadecenoyl Carnitine into the Mitochondrial Matrix, encoded by CPT1A or CPT1C or CPT1B.
- 11-Octadecenoyl Carnitine [cytosol] <-> 11-Octadecenoyl Carnitine [mitochondria]. Transport of 11-Octadecenoyl Carnitine into the Mitochondrial Matrix, encoded by SLC25A20.
- CoA + 11-Octadecenoyl Carnitine <-> L-carnitine + 11-Octadecenoyl Coenzyme A in the mitochondria. Transport of 11-Octadecenoyl Carnitine into the Mitochondrial Matrix, encoded by CPT2.
- 5 CoA + 4 FAD + 5 H2O + 5 NAD+ + 11-Octadecenoyl Coenzyme A -> 5 acetyl-CoA + 4 FADH2 + 5 H+ + 5 NADH + octanoyl-CoA in the mitochondria. Beta Oxidation Fatty Acid (EC 4.2.1.74), encoded by ACADM or ACADS.
- CoA + FAD + H2O + NAD+ + 11-Octadecenoyl Coenzyme A -> acetyl-CoA + FADH2 + H+ + NADH + palmitoleoyl-CoA in the mitochondria. Fatty Acid Beta Oxidation (C18:1->C16:1), Mitochondrial, encoded by ACADVL and HADHA and HADHB. PMID 20195903, 20490924, 17143551.
- 4 CoA + 3 FAD + 4 H2O + 4 NAD+ + palmitoleoyl-CoA -> 4 acetyl-CoA + 3 FADH2 + 4 H+ + 4 NADH + octanoyl-CoA in the mitochondria. Beta Oxidation Fatty Acid (EC 4.2.1.74), encoded by ACADM or ACADS.
- CoA + FAD + H2O + NAD+ + palmitoleoyl-CoA -> acetyl-CoA + FADH2 + H+ + NADH + 7-Tetradecenoyl Coenzyme A in the mitochondria. Fatty Acid Beta Oxidation (C16:1->C14:1), Mitochondrial, encoded by ACADVL and HADHA and HADHB. PMID 20195903, 20490924, 17143551.
- CoA + FAD + H2O + NAD+ + 7-Tetradecenoyl Coenzyme A -> acetyl-CoA + FADH2 + H+ + NADH + 5-Dodecenoyl Coenzyme A in the mitochondria. Fatty Acid Beta Oxidation (C14:1->C12:1), Mitochondrial, encoded by ACADVL and HADHA and HADHB. PMID 20195903, 20490924, 17143551.
- CoA + FAD + H2O + NAD+ + 5-Dodecenoyl Coenzyme A -> acetyl-CoA + FADH2 + H+ + NADH + trans-3-decenoyl-CoA in the mitochondria. Fatty Acid Beta Oxidation (C12:1->C10:1), Mitochondrial, encoded by ACADM and ECHS1 and HADH and ACAA2. PMID 20195903, 20490924, 17143551.
- FAD + H2O + 7-Tetradecenoyl Coenzyme A -> FADH2 + 3-Hydroxy Tetradecenoyl-7 Coenzyme A in the mitochondria. Fatty Acid Beta Oxidation (C14:1->C14:1Oh), Mitochondrial, encoded by ACADVL and HADHA. PMID 21281499.
- 3-Hydroxy Tetradecenoyl-7 Coenzyme A [mitochondria] <-> 3-Hydroxy Tetradecenoyl-7 Coenzyme A [cytosol]. Transport of 3-Hydroxytetradecenoyl Coenzyme A from Mitochondria into Cytosol, encoded by DBI. PMID 20511713, 11859412, 16908521, 8001684.
- FAD + H2O + palmitoleoyl-CoA -> FADH2 + 3-Hydroxyhexadecenoyl Coenzyme A in the mitochondria. Production of 3-Hydroxyhexadecenoylcoa, encoded by ACADVL and HADHA. PMID 9510849, 10657369.
- 3-Hydroxyhexadecenoyl Coenzyme A [mitochondria] <-> 3-Hydroxyhexadecenoyl Coenzyme A [cytosol]. Transport of 3-Hydroxyhexadecenoylcoa from Mitochondria into the Cytosol, encoded by DBI. PMID 20511713, 11859412, 16908521, 8001684.
- 5 CoA + 2 FAD + 5 H2O + linolenoyl-CoA + 5 NAD+ -> 5 acetyl-CoA + 2 FADH2 + 5 H+ + 5 NADH + octanoyl-CoA in the mitochondria. Beta Oxidation of Fatty Acid (EC 4.2.1.74), encoded by ACADM or ACADS.
- CoA + FAD + H2O + linolenoyl-CoA + NAD+ -> acetyl-CoA + FADH2 + H+ + NADH + 7,10,13-Hexadecatrienoyl Coenzyme A in the mitochondria. Fatty Acid Beta Oxidation (C18:3->C16:3), Mitochondrial, encoded by ACADVL and HADHA and HADHB. PMID 20195903, 20490924, 17143551.
- CoA + FAD + H2O + NAD+ + 7,10,13-Hexadecatrienoyl Coenzyme A -> acetyl-CoA + FADH2 + H+ + NADH + 5,8,11-Tetradecatrienoyl Coenzyme A in the mitochondria. Fatty Acid Beta Oxidation (C16:3->C14:3), Mitochondrial, encoded by ACADVL and HADHA and HADHB. PMID 20195903, 20490924, 17143551.
- CoA + FAD + H2O + NAD+ + 5,8,11-Tetradecatrienoyl Coenzyme A -> acetyl-CoA + FADH2 + H+ + NADH + 3,6,9-Dodecatrienoyl Coenzyme A in the mitochondria. Fatty Acid Beta Oxidation (C14:3->C12:3), Mitochondrial, encoded by ACADVL and HADHA and HADHB. PMID 20195903, 20490924, 17143551.
- 3,6,9-Dodecatrienoyl Coenzyme A -> 2,6,9-Dodecatrienoyl Coenzyme A in the mitochondria. Isomerization (C12:3), Mitochondrial, encoded by ECI1. PMID 15351645.
- CoA + H2O + NAD+ + 2,6,9-Dodecatrienoyl Coenzyme A -> acetyl-CoA + H+ + NADH + 4,7-Decadienoyl Coenzyme A in the mitochondria. Fatty Acid Beta Oxidation (C12:3->C10:2), Mitochondrial, encoded by ECHS1 and HADH and ACAA2. PMID 20195903, 20490924, 17143551.
- FAD + 4,7-Decadienoyl Coenzyme A -> FADH2 + 2,4,7-Decatrienoyl Coenzyme A in the mitochondria. Fatty Acid Beta Oxidation (C10:2->C10:3), Mitochondrial, encoded by ACADM. PMID 15337167.
- H+ + NADPH + 2,4,7-Decatrienoyl Coenzyme A -> NADP+ + 3,7-Decadienoyl Coenzyme A in the mitochondria. Fatty Acid Beta Oxidation (C10:3->C10:2), Mitochondrial, encoded by DECR1. PMID 7818482.
- 3,7-Decadienoyl Coenzyme A -> 2,7-Decadienoyl Coenzyme A in the mitochondria. Isomerization (C10:2), Mitochondrial, encoded by ECI1. PMID 15351645.
- CoA + H2O + NAD+ + 2,7-Decadienoyl Coenzyme A -> acetyl-CoA + H+ + NADH + 5-Octenoyl Coenzyme A in the mitochondria. Fatty Acid Beta Oxidation (C10:2->C8:1), Mitochondrial, encoded by ECHS1 and HADH and ACAA2. PMID 20195903, 20490924, 17143551.
- CoA + FAD + H2O + NAD+ + 5-Octenoyl Coenzyme A -> acetyl-CoA + FADH2 + H+ + NADH + 3-Hexenoyl Coenzyme A in the mitochondria. Fatty Acid Beta Oxidation (C8:1->C6:1), Mitochondrial, encoded by ACADM and ECHS1 and HADH and ACAA2. PMID 20195903, 20490924, 17143551.
- 3-Hexenoyl Coenzyme A -> (2E)-hexenoyl-CoA in the mitochondria. Isomerization (C6:1), Mitochondrial, encoded by ECI1. PMID 15351645.
- H2O + 7,10,13-Hexadecatrienoyl Coenzyme A -> CoA + H+ + (Z,Z,Z)-7,10,13-Hexadecatrienoic Acid in the mitochondria. Hydrolysis of 7, 10, 13-Hexadecatrienoylcoa to 7, 10, 13-Hexadecatrienoic Acid (EC 3.1.2.2), encoded by ACOT7 or ACOT8 or ACOT13 or ACOT2. PMID 11755680. Closed in the default model.
- 5 CoA + 4 FAD + 5 H2O + 5 NAD+ + oleoyl-CoA -> 5 acetyl-CoA + 4 FADH2 + 5 H+ + 5 NADH + octanoyl-CoA in the mitochondria. Beta Oxidation Fatty Acid (EC 4.2.1.74), encoded by ACADM or ACADS.
- ATP + CoA + Phytanate <-> AMP + phytanoyl-CoA + PPi in the cytosol. Fatty-Acid- Coenzyme A Ligase (EC 6.2.1.3), encoded by SLC27A2.
- ATP + CoA + butyrate -> AMP + butyryl-CoA + PPi in the mitochondria. Fatty-Acid- Coenzyme A Ligase (Butanoate), Mitochondrial (EC 6.2.1.2), encoded by ACSM1. PMID 11470804, 3297476. Closed in the default model.
- 7 CoA + 7 FAD + 7 H2O + heptadecanoyl-CoA + 7 NAD+ -> 7 acetyl-CoA + 7 FADH2 + 7 H+ + 7 NADH + propanoyl-CoA in the mitochondria. Beta Oxidation of Long Chain Fatty Acid (Odd Chain) (EC 1.3.99.3), encoded by ACADM. PMID 2565344.
- 5 CoA + 3 FAD + 5 H2O + linoleoyl-CoA + 5 NAD+ -> 5 acetyl-CoA + 3 FADH2 + 5 H+ + 5 NADH + octanoyl-CoA in the mitochondria. Beta Oxidation of Fatty Acid (EC 4.2.1.74), encoded by ACADM or ACADS.
- (6Z,9Z)-octadecadienoyl-CoA + 5 CoA + 3 FAD + 5 H2O + 5 NAD+ -> 5 acetyl-CoA + 3 FADH2 + 5 H+ + 5 NADH + octanoyl-CoA in the mitochondria. Beta Oxidation of Fatty Acid (EC 4.2.1.74), encoded by ACADM or ACADS.
- CoA + eicosanoyl-CoA + FAD + H2O + NAD+ -> acetyl-CoA + FADH2 + H+ + NADH + stearoyl-CoA in the mitochondria. Beta Oxidation of Long Chain Fatty Acid (EC 4.2.1.74), encoded by ACADM or ACADS.
- CoA + FAD + H2O + NAD+ + stearoyl-CoA -> acetyl-CoA + FADH2 + H+ + NADH + palmitoyl-CoA in the mitochondria. Beta Oxidation of Long Chain Fatty Acid (EC 1.3.99.3), encoded by ACADM or ACADS. PMID 2565344, 3035565.
- 7 CoA + 7 FAD + 7 H2O + 7 NAD+ + palmitoyl-CoA -> 8 acetyl-CoA + 7 FADH2 + 7 H+ + 7 NADH in the mitochondria. Beta Oxidation of Long Chain Fatty Acid (EC 1.3.99.3), encoded by ACADM or ACADS. PMID 2565344, 3035565.
- 4 CoA + 4 FAD + 4 H2O + 4 NAD+ + palmitoyl-CoA -> 4 acetyl-CoA + 4 FADH2 + 4 H+ + 4 NADH + octanoyl-CoA in the mitochondria. Beta Oxidation of Long Chain Fatty Acid (EC 4.2.1.74), encoded by ACADM or ACADS.
- palmitoyl-CoA + ubiquinone -> (2E)-hexadecenoyl-CoA + ubiquinol in the mitochondria. Palmitoyl Coenzyme A:Oxygen 2-Oxidoreductase (EC 1.3.99.3), encoded by ACADVL or ACOX3 or ACADL or ACADM or ACOX1. PMID 17603022, 1774065, 3597357, 6240978, 7876265. Closed in the default model.
- CoA + FAD + H2O + NAD+ + palmitoyl-CoA -> acetyl-CoA + FADH2 + H+ + myristoyl-CoA + NADH in the mitochondria. Fatty Acid Beta Oxidation (C16->C14), Mitochondrial, encoded by ACADVL and HADHA and HADHB. PMID 20195903, 20490924, 17143551.
- 6 CoA + 6 FAD + 6 H2O + myristoyl-CoA + 6 NAD+ -> 7 acetyl-CoA + 6 FADH2 + 6 H+ + 6 NADH in the mitochondria. Beta Oxidation of Long Chain Fatty Acid (EC 1.3.99.3), encoded by ACADM or ACADS. PMID 2565344.
- myristoyl-CoA + NADP+ <-> (2E)-tetradecenoyl-CoA + H+ + NADPH in the mitochondria. Trans-Tetradec-2-Enoyl Coenzyme A Reductase (EC 1.3.1.38), encoded by PECR or MECR. PMID 12654921.
- myristoyl-CoA + ubiquinone -> (2E)-tetradecenoyl-CoA + ubiquinol in the mitochondria. Acyl-CoA Oxidase (EC 1.3.3.6), encoded by ACOX3 or ACOX1. PMID 17603022, 1774065, 3597357, 6240978, 7876265.
- CoA + FAD + H2O + myristoyl-CoA + NAD+ -> acetyl-CoA + FADH2 + H+ + lauroyl-CoA + NADH in the mitochondria. Fatty Acid Beta Oxidation (C14->C12), Mitochondrial, encoded by ACADVL and HADHA and HADHB. PMID 20195903, 20490924, 17143551.
- lauroyl-CoA + NADP+ <-> (2E)-dodecenoyl-CoA + H+ + NADPH in the mitochondria. Trans-Dodec-2-Enoyl Coenzyme A Reductase (EC 1.3.1.38), encoded by PECR or MECR. PMID 12654921.
- lauroyl-CoA + ubiquinone -> (2E)-dodecenoyl-CoA + ubiquinol in the mitochondria. Acyl-CoA Oxidase (EC 1.3.3.6), encoded by ACOX3 or ACOX1. PMID 17603022, 1774065, 3597357, 6240978, 7876265.
- CoA + FAD + H2O + lauroyl-CoA + NAD+ -> acetyl-CoA + decanoyl-CoA + FADH2 + H+ + NADH in the mitochondria. Fatty Acid Beta Oxidation (C12->C10), Mitochondrial, encoded by ACADM and ECHS1 and HADH and ACAA2. PMID 20195903, 20490924, 17143551.
- decanoyl-CoA + NADP+ <-> (2E)-decenoyl-CoA + H+ + NADPH in the mitochondria. Trans-Dec-2-Enoyl Coenzyme A Reductase (EC 1.3.1.38), encoded by PECR or MECR. PMID 12654921.
- (2E)-decenoyl-CoA + CoA + H2O + NAD+ -> acetyl-CoA + H+ + NADH + octanoyl-CoA in the mitochondria. Fatty Acid Beta Oxidation (C10:1->C8), Mitochondrial, encoded by ECHS1 and HADH and ACAA2. PMID 20195903, 20490924, 17143551.
- decanoyl-CoA + ubiquinone -> (2E)-decenoyl-CoA + ubiquinol in the mitochondria. Acyl-CoA Oxidase (EC 1.3.3.6), encoded by ACOX3 or ACOX1. PMID 17603022, 1774065, 3597357, 6240978, 7876265.
- decanoyl-CoA + FAD + H2O -> (S)-hydroxydecanoyl-CoA + FADH2 in the mitochondria. Fatty Acid Beta Oxidation (C10->Ohc10), Mitochondrial, encoded by ACADM and ECHS1. PMID 1730577, 1912723, 7318031.
- (S)-hydroxydecanoyl-CoA [mitochondria] <-> (S)-hydroxydecanoyl-CoA [cytosol]. Transport of (S)-3-Hydroxydecanoyl Coenzyme A from Mitochondria into the Cytosol, encoded by DBI. PMID 20511713, 11859412, 16908521, 8001684.
- CoA + decanoyl-CoA + FAD + H2O + NAD+ -> acetyl-CoA + FADH2 + H+ + NADH + octanoyl-CoA in the mitochondria. Fatty Acid Beta Oxidation (C10->C8), Mitochondrial, encoded by ACADM and ECHS1 and HADH and ACAA2. PMID 20195903, 20490924, 17143551.
- FAD + H2O + lauroyl-CoA -> (S)-3-hydroxydodecanoyl-CoA + FADH2 in the mitochondria. Fatty Acid Beta Oxidation (C12->Ohc12), Mitochondrial, encoded by ACADM and ECHS1. PMID 1730577.
- (S)-3-hydroxydodecanoyl-CoA [mitochondria] <-> (S)-3-hydroxydodecanoyl-CoA [cytosol]. Transport of (S)-3-Hydroxydodecanoyl Coenzyme A from Mitochondria into the Cytosol, encoded by DBI. PMID 20511713, 11859412, 16908521, 8001684.
- FAD + H2O + myristoyl-CoA -> (S)-3-hydroxytetradecanoyl-CoA + FADH2 in the mitochondria. Fatty Acid Beta Oxidation (C14->C14Oh), Mitochondrial, encoded by ACADVL and HADHA. PMID 11427448.